Exchange and demand reactions in an organism or community that the file does not name
Subsystem of EcuniculiEC1 (maureencarey/paradigm), a genome-scale metabolic model of an organism or community that the file does not name. It holds 156 reactions.

Boundary reactions, extracellular, both ways: L-Aspartate; Cu+; L-Cysteine; Dodecanoate (n-C12:0); Phosphoethanolamine KDO(2)-lipid (A); Iron (Fe3+); Gamma-butyrobetaine; Isethionic acid; Potassium; Sodium; (O16 antigen)x4 core oligosaccharide lipid A; Protoheme C34H30FeN4O4; Putrescine; Tetradecanoate (n-C14:0); Zinc; H+; Citrate; Cold adapted KDO(2)-lipid (A); Core oligosaccharide lipid A diphosphate; L-Carnitine; Reduced glutathione; L-Histidine; L-Lysine; Magnesium; Manganese; Molybdate; Octadecenoate (n-C18:1); Ornithine; Phosphate; Sulfate; Sulfoacetate; KDO(2)-lipid IV(A); H2O; Ergosterol; Hexadecanoate (n-C16:0); Hexadecenoate (n-C16:1); Octadecanoate (n-C18:0); L-Glutamate; L-Proline; D-Ribose; Sulfite; Zymosterol; Spermidine; Choline sulfate; D-Xylose; Thiosulfate; Calcium; L-Arginine; D-Galactose; D-Methionine; Fe2+; Cys Gly; Glycine betaine; Nickel; Two linked disacharide pentapeptide and tripeptide murein units (uncrosslinked, middle of chain); Phosphatidylethanolamine (18:0/18:2(9Z,12Z)); Phosphatidylethanolamine (18:1(11Z)/18:2(9Z,12Z)); Phosphatidylethanolamine (18:1(11Z)/18:3(5Z,9Z,12Z)); Phosphatidylethanolamine (18:1(9Z)/18:1(9Z)); Phosphatidylethanolamine (18:1(9Z)/18:4(5Z,9Z,12Z,15Z)); Phosphatidylglycerophosphate (1-(11Z)-octadecenoyl,2-hexadecanoyl, 18:1(11Z)/16:0); Cadmium; Crotonobetaine; ARSENOBETAINE C5H11AsO2; L-Methionine; Methanesulfonate; Proline betaine; Decanoate (n-C10:0); Butanesulfonate; Choline; (enterobacterial common antigen)x4 core oligosaccharide lipid A; Ethanesulfonate; Hexanoate (n-C6:0); Core oligosaccharide lipid A; KDO(2)-lipid (A); Octanoate (n-C8:0); Tungstate; Fecosterol; Peptide; 1' Phosphoethanolamin lipidIVa; Chromate; Two disacharide linked murein units, pentapeptide corsslinked tripeptide (A2pm->A2pm) (middle of chain); 1-Phosphatidyl-D-myo-inositol (1-(9Z)-octadecenoyl,2-hexadecanoyl, 18:1(9Z)/16:0); Phosphatidylethanolamine (18:0/18:1(9Z)); Phosphatidylethanolamine (18:1(9Z)/18:2(9Z,12Z)); Phosphatidylglycerol (1-(11Z)-octadecenoyl,2-hexadecanoyl, 18:1(11Z)/16:0); Phosphatidylglycerol (1-(9Z)-octadecenoyl,2-hexadecanoyl, 18:1(9Z)/16:0); Phosphatidylglycerophosphate (1-(9Z)-octadecenoyl,2-hexadecanoyl, 18:1(9Z)/16:0); Cob II alamin C62H88CoN13O14P; Ectoine; Ferrichrome C24H38FeN9O11; Tetradecenoate (n-C14:1); D-Allose; 4-Amino-4-deoxy-L-arabinose modified core oligosaccharide lipid A; Episterol; Co2+; Phosphatidylethanolamine (18:0/18:3(5Z,9Z,12Z)); Phosphatidylethanolamine (18:0/18:4(5Z,9Z,12Z,15Z)); Phosphatidylethanolamine (18:1(11Z)/18:1(9Z)); Phosphatidylethanolamine (18:1(11Z)/18:4(5Z,9Z,12Z,15Z)); Phosphatidylethanolamine (18:2(9Z,12Z)/18:3(5Z,9Z,12Z)); Lanosterol; Chitobiose; 1-Phosphatidyl-D-myo-inositol (1-(11Z)-octadecenoyl,2-hexadecanoyl, 18:1(11Z)/16:0); Phosphatidylethanolamine (18:1(9Z)/18:3(5Z,9Z,12Z)); protein; Glutaminyl-Tyrosyl-Leucine; Cystyl-Leucyl-Threonine; Arginyl-Seryl-Serine; Isoleucyl-Arginyl-Isoleucine; Leucyl-Leucyl-Tryptophan; Valyl-Leucyl-Phenylalanine; Valyl-Seryl-Arginine; ADPribose; Asparaginyl-Tyrosyl-Threonine.

Boundary reactions, periplasm, both ways: Two disacharide linked murein units, tripeptide crosslinked tripeptide (A2pm->A2pm) (middle of chain); Two linked disacharide tripeptide murein units (uncrosslinked, middle of chain); 1,2-ditetradec-7-enoyl-sn-glycerol 3-phosphate; Phosphatidylserine (didodecanoyl, n-C12:0); Phosphatidylserine (dihexadecanoyl, n-C16:0); 1,2-ditetradecanoyl-sn-glycerol 3-phosphate; 1,2-dihexadecanoyl-sn-glycerol 3-phosphate; Phosphatidylserine (ditetradec-7-enoyl, n-C14:1); Phosphatidylserine (dihexadec-9-enoyl, n-C16:1); Periplasmic lipid A binding protein; 1' Phosphoethanolamin lipidIVa; Phosphatidylethanolamine (ditetradecanoyl, n-C14:0); Phosphatidylethanolamine (dihexadecanoyl, n-C16:0); Phosphatidylglycerol (dihexadecanoyl, n-C16:0); Phosphatidylethanolamine (dihexadec-9enoyl, n-C16:1); Phosphatidylglycerophosphate (didodecanoyl, n-C12:0); Phosphatidylglycerol (didodecanoyl, n-C12:0); Phosphatidylglycerophosphate (ditetradec-7-enoyl, n-C14:1); Phosphatidylglycerol (ditetradecanoyl, n-C14:0); Phosphatidylglycerol (dioctadec-11-enoyl, n-C18:1); Heptosyl-glucosyl-heptosyl-heptosyl-kdo2-lipidA; Phosphatidylglycerophosphate (dihexadec-9-enoyl, n-C16:1); Heptosyl-glucosyl-heptosyl-heptosyl-kdo2-lipidA (glucosediamine); Phosphatidylglycerophosphate (dioctadecanoyl, n-C18:0); 1,2-didodecanoyl-sn-glycerol 3-phosphate; 1,2-dioctadecanoyl-sn-glycerol 3-phosphate; 1,2-dioctadec-11-enoyl-sn-glycerol 3-phosphate; Phosphatidylethanolamine (didodecanoyl, n-C12:0); Phosphatidylethanolamine (dioctadecanoyl, n-C18:0); Phosphatidylethanolamine (dioctadec-11-enoyl, n-C18:1); Phosphatidylglycerol (ditetradec-7-enoyl, n-C14:1); Phosphatidylglycerol (dioctadecanoyl, n-C18:0); Phosphatidylglycerophosphate (ditetradecanoyl, n-C14:0); Phosphatidylserine (ditetradecanoyl, n-C14:0); 1,2-dihexadec-9-enoyl-sn-glycerol 3-phosphate; Phosphatidylserine (dioctadecanoyl, n-C18:0); Phosphatidylethanolamine (ditetradec-7-enoyl, n-C14:1); Phosphatidylglycerol (dihexadec-9-enoyl, n-C16:1); Phosphatidylglycerophosphate (dihexadecanoyl, n-C16:0); Phosphatidylglycerophosphate (dioctadec-11-enoyl, n-C18:1); Phosphatidylserine (dioctadec-11-enoyl, n-C18:1).